2-Oxocarboxylic acid metabolism - Devosia sp. H5989
KEGG pathway deq01210
Organism: Devosia sp. H5989 (Prokaryotes > Bacteria > Alphaproteobacteria > Devosia)
The steps and any description are KEGG's general ones. This genome's genes are matched to them by orthology.
Class: Pathway map

2-Oxocarboxylic acids, also called 2-oxo acids and alpha-keto acids, are the most elementary set of metabolites that includes pyruvate (2-oxopropanoate), 2-oxobutanoate, oxaloacetate (2-oxosuccinate) and 2-oxoglutarate. This diagram illustrates the architecture of chain extension and modification reaction modules for 2-oxocarboxylic acids. The chain extension module RM001 is a tricarboxylic pathway where acetyl-CoA derived carbon is used to extend the chain length by one. The chain modification modules RM002 (including RM032) and RM033, together with a reductive amination step (RC00006 or RC00036), generate basic and branched-chain amino acids, respectively. The modification module RM030 is used in the biosynthesis of glucosinolates, a class of plant secondary metabolites, for conversion to oxime followed by addition of thio-glucose moiety. Furthermore, the chain extension from 2-oxoadipate to 2-oxosuberate is followed by coenzyme B biosynthesis in methonogenic archaea.

Valine/isoleucine biosynthesis, pyruvate => valine / 2-oxobutanoate => isoleucine (module M00019, complete in this genome):
Step 1: Pyruvate => (S)-2-Acetolactate. (S)-2-Acetolactate + CO2 <=> 2 Pyruvate (R00226, EC 2.2.1.6). Catalysed by acetolactate synthase I/II/III large subunit: XM25_10855, XM25_18605; acetolactate synthase I/III small subunit: XM25_10850.
Step 2: (S)-2-Acetolactate <=> 3-Hydroxy-3-methyl-2-oxobutanoic acid (R05071, EC 1.1.1.86). Catalysed by ketol-acid reductoisomerase: XM25_10745.
Step 3: 3-Hydroxy-3-methyl-2-oxobutanoic acid => (R)-2,3-Dihydroxy-3-methylbutanoate. (R)-2,3-Dihydroxy-3-methylbutanoate + NADP+ <=> 3-Hydroxy-3-methyl-2-oxobutanoic acid + NADPH + H+ (R04440, EC 1.1.1.86). Catalysed by ketol-acid reductoisomerase: XM25_10745.
Alternative to steps 2-3: (S)-2-Acetolactate => (R)-2,3-Dihydroxy-3-methylbutanoate. (R)-2,3-Dihydroxy-3-methylbutanoate + NADP+ <=> (S)-2-Acetolactate + NADPH + H+ (R04439, EC 1.1.1.86). Catalysed by ketol-acid reductoisomerase: XM25_10745.
Step 4: (R)-2,3-Dihydroxy-3-methylbutanoate => 3-Methyl-2-oxobutanoic acid. (R)-2,3-Dihydroxy-3-methylbutanoate <=> 3-Methyl-2-oxobutanoic acid + H2O (R04441, EC 4.2.1.9). Catalysed by dihydroxy-acid dehydratase: XM25_05795.
Step 5: 3-Methyl-2-oxobutanoic acid <=> L-Valine. L-Valine + 2-Oxoglutarate <=> 3-Methyl-2-oxobutanoic acid + L-Glutamate (R01214, EC 2.6.1.42). Catalysed by branched-chain amino acid aminotransferase: XM25_12230.
Step 6: New starting compound: 2-Oxobutanoate => (S)-2-Aceto-2-hydroxybutanoate. Pyruvate + 2-Oxobutanoate <=> (S)-2-Aceto-2-hydroxybutanoate + CO2 (R08648, EC 2.2.1.6). Catalysed by acetolactate synthase I/II/III large subunit: XM25_10855, XM25_18605; acetolactate synthase I/III small subunit: XM25_10850.
Step 7: (S)-2-Aceto-2-hydroxybutanoate <=> (R)-3-Hydroxy-3-methyl-2-oxopentanoate (R05069, EC 1.1.1.86). Catalysed by ketol-acid reductoisomerase: XM25_10745.
Step 8: (R)-3-Hydroxy-3-methyl-2-oxopentanoate => (R)-2,3-Dihydroxy-3-methylpentanoate. (R)-2,3-Dihydroxy-3-methylpentanoate + NADP+ <=> (R)-3-Hydroxy-3-methyl-2-oxopentanoate + NADPH + H+ (R05068, EC 1.1.1.86). Catalysed by ketol-acid reductoisomerase: XM25_10745.
Step 9: (R)-2,3-Dihydroxy-3-methylpentanoate => (S)-3-Methyl-2-oxopentanoic acid. (R)-2,3-Dihydroxy-3-methylpentanoate <=> (S)-3-Methyl-2-oxopentanoic acid + H2O (R05070, EC 4.2.1.9). Catalysed by dihydroxy-acid dehydratase: XM25_05795.
Step 10: (S)-3-Methyl-2-oxopentanoic acid <=> L-Isoleucine. L-Isoleucine + 2-Oxoglutarate <=> (S)-3-Methyl-2-oxopentanoic acid + L-Glutamate (R02199, EC 2.6.1.42). Catalysed by branched-chain amino acid aminotransferase: XM25_12230.

Citrate cycle, first carbon oxidation, oxaloacetate => 2-oxoglutarate (module M00010, complete in this genome):
Step 1: Oxaloacetate + Acetyl-CoA => Citrate. Citrate + CoA <=> Acetyl-CoA + H2O + Oxaloacetate (R00351, EC 2.3.3.1). Catalysed by citrate synthase: gltA (XM25_06000), XM25_07125, XM25_07130.
Step 2: Citrate => Isocitrate. Citrate <=> cis-Aconitate + H2O (R01325, EC 4.2.1.3). Catalysed by aconitate hydratase: XM25_16460. Then: Isocitrate <=> cis-Aconitate + H2O (R01900, EC 4.2.1.3). Catalysed by aconitate hydratase: XM25_16460. Alternatively: Citrate <=> Isocitrate (R01324, EC 4.2.1.3). Catalysed by aconitate hydratase: XM25_16460.
Step 3: Isocitrate => 2-Oxoglutarate. Isocitrate + NADP+ <=> Oxalosuccinate + NADPH + H+ (R01899, EC 1.1.1.42). Catalysed by isocitrate dehydrogenase: XM25_10245. Then: Oxalosuccinate <=> 2-Oxoglutarate + CO2 (R00268, EC 1.1.1.42). Catalysed by isocitrate dehydrogenase: XM25_10245. Alternatively: Isocitrate + NADP+ <=> 2-Oxoglutarate + CO2 + NADPH + H+ (R00267, EC 1.1.1.42). Catalysed by isocitrate dehydrogenase: XM25_10245.

Ornithine biosynthesis, glutamate => ornithine (module M00028, complete in this genome):
Step 1: L-Glutamate => N-Acetyl-L-glutamate. Acetyl-CoA + L-Glutamate <=> CoA + N-Acetyl-L-glutamate (R00259, EC 2.3.1.1). Catalysed by glutamate N-acetyltransferase / amino-acid N-acetyltransferase: XM25_15585; N-acetylglutamate synthase: XM25_16055.
Step 2: N-Acetyl-L-glutamate => N-Acetyl-L-glutamate 5-phosphate. ATP + N-Acetyl-L-glutamate <=> ADP + N-Acetyl-L-glutamate 5-phosphate (R02649, EC 2.7.2.8). Catalysed by acetylglutamate kinase: XM25_20315.
Step 3: N-Acetyl-L-glutamate 5-phosphate => N-Acetyl-L-glutamate 5-semialdehyde. N-Acetyl-L-glutamate 5-semialdehyde + Orthophosphate + NADP+ <=> N-Acetyl-L-glutamate 5-phosphate + NADPH + H+ (R03443, EC 1.2.1.38). Catalysed by N-acetyl-gamma-glutamyl-phosphate reductase: XM25_17445.
Step 4: N-Acetyl-L-glutamate 5-semialdehyde => N-Acetylornithine. N-Acetylornithine + 2-Oxoglutarate <=> N-Acetyl-L-glutamate 5-semialdehyde + L-Glutamate (R02283, EC 2.6.1.11). Catalysed by acetylornithine/N-succinyldiaminopimelate aminotransferase: XM25_22355.
Step 5: N-Acetylornithine => L-Ornithine. N-Acetylornithine + H2O <=> Acetate + L-Ornithine (R00669, EC 3.5.1.16). Catalysed by acetylornithine deacetylase: XM25_06245. Alternatively: N-Acetylornithine + L-Glutamate <=> L-Ornithine + N-Acetyl-L-glutamate (R02282, EC 2.3.1.35). Catalysed by glutamate N-acetyltransferase / amino-acid N-acetyltransferase: XM25_15585.

Leucine biosynthesis, 2-oxoisovalerate => 2-oxoisocaproate (module M00432, complete in this genome):
Step 1: 3-Methyl-2-oxobutanoic acid + Acetyl-CoA => alpha-Isopropylmalate. alpha-Isopropylmalate + CoA <=> Acetyl-CoA + 3-Methyl-2-oxobutanoic acid + H2O (R01213, EC 2.3.3.13). Catalysed by 2-isopropylmalate synthase: XM25_03100, XM25_10715.
Step 2: alpha-Isopropylmalate => (2R,3S)-3-Isopropylmalate. alpha-Isopropylmalate <=> 2-Isopropylmaleate + H2O (R03968, EC 4.2.1.33). Catalysed by 3-isopropylmalate/(R)-2-methylmalate dehydratase large subunit: XM25_17170; 3-isopropylmalate/(R)-2-methylmalate dehydratase small subunit: XM25_17440. Then: (2R,3S)-3-Isopropylmalate <=> 2-Isopropylmaleate + H2O (R04001, EC 4.2.1.33). Catalysed by 3-isopropylmalate/(R)-2-methylmalate dehydratase large subunit: XM25_17170; 3-isopropylmalate/(R)-2-methylmalate dehydratase small subunit: XM25_17440.
Step 3: (2R,3S)-3-Isopropylmalate => 4-Methyl-2-oxopentanoate. (2R,3S)-3-Isopropylmalate + NAD+ <=> (2S)-2-Isopropyl-3-oxosuccinate + NADH + H+ (R04426, EC 1.1.1.85). Catalysed by 3-isopropylmalate dehydrogenase: XM25_17420. Then: 4-Methyl-2-oxopentanoate + CO2 <=> (2S)-2-Isopropyl-3-oxosuccinate (R01652). Non-enzymatic.

Ectoine biosynthesis, aspartate => ectoine (module M00033, complete in this genome):
Step 1: L-Aspartate => 4-Phospho-L-aspartate. ATP + L-Aspartate <=> ADP + 4-Phospho-L-aspartate (R00480, EC 2.7.2.4). Catalysed by aspartate kinase: XM25_02190, XM25_15525.
Step 2: 4-Phospho-L-aspartate => L-Aspartate 4-semialdehyde. L-Aspartate 4-semialdehyde + Orthophosphate + NADP+ <=> 4-Phospho-L-aspartate + NADPH + H+ (R02291, EC 1.2.1.11). Catalysed by aspartate-semialdehyde dehydrogenase: XM25_17395.
Step 3: L-Aspartate 4-semialdehyde => L-2,4-Diaminobutanoate. L-Glutamate + L-Aspartate 4-semialdehyde <=> 2-Oxoglutarate + L-2,4-Diaminobutanoate (R06977, EC 2.6.1.76). Catalysed by diaminobutyrate-2-oxoglutarate transaminase: XM25_02175.
Step 4: L-2,4-Diaminobutanoate => N(gamma)-Acetyldiaminobutyrate. L-2,4-Diaminobutanoate + Acetyl-CoA <=> N(gamma)-Acetyldiaminobutyrate + CoA (R06978, EC 2.3.1.178). Catalysed by L-2,4-diaminobutyric acid acetyltransferase: XM25_02170.
Step 5: N(gamma)-Acetyldiaminobutyrate => Ectoine. N(gamma)-Acetyldiaminobutyrate <=> H2O + Ectoine (R06979, EC 4.2.1.108). Catalysed by L-ectoine synthase: XM25_02180.

Isoleucine biosynthesis, pyruvate => 2-oxobutanoate (module M00535, partly present):
Step 1: Pyruvate => (R)-2-Methylmalate. Reaction R07399. No gene is listed for this step.
Step 2: (R)-2-Methylmalate => 2-Methylmaleate. (R)-2-Methylmalate <=> 2-Methylmaleate + H2O (R03896, EC 4.2.1.35). Catalysed by 3-isopropylmalate/(R)-2-methylmalate dehydratase large subunit: XM25_17170; 3-isopropylmalate/(R)-2-methylmalate dehydratase small subunit: XM25_17440.
Step 3: 2-Methylmaleate => D-erythro-3-Methylmalate. 2-Methylmaleate + H2O <=> D-erythro-3-Methylmalate (R03898, EC 4.2.1.35). Catalysed by 3-isopropylmalate/(R)-2-methylmalate dehydratase large subunit: XM25_17170; 3-isopropylmalate/(R)-2-methylmalate dehydratase small subunit: XM25_17440.
Step 4: D-erythro-3-Methylmalate => 2-Oxobutanoate. 2-Oxobutanoate + CO2 + NADH + H+ <=> D-erythro-3-Methylmalate + NAD+ (R00994, EC 1.1.1.85). Catalysed by 3-isopropylmalate dehydrogenase: XM25_17420.

Further reactions:
Links 2-Oxoglutarate + L-Phenylalanine and L-Glutamate + Phenylpyruvate. L-Phenylalanine + 2-Oxoglutarate <=> Phenylpyruvate + L-Glutamate (R00694, EC 2.6.1.1). Catalysed by aspartate aminotransferase: XM25_12040, XM25_21675; aspartate aminotransferase: XM25_00455, XM25_18600.
Links 2-Oxoglutarate + L-Tyrosine and L-Glutamate + 3-(4-Hydroxyphenyl)pyruvate. L-Tyrosine + 2-Oxoglutarate <=> 3-(4-Hydroxyphenyl)pyruvate + L-Glutamate (R00734, EC 2.6.1.1). Catalysed by aspartate aminotransferase: XM25_12040, XM25_21675; aspartate aminotransferase: XM25_00455, XM25_18600.
2-Oxoglutarate => Succinyl-CoA. 2-Oxoglutarate + CoA + NAD+ <=> Succinyl-CoA + CO2 + NADH + H+ (R08549, EC 1.2.1.105). Catalysed by 2-oxoglutarate dehydrogenase E1 component: sucA (XM25_17290); dihydrolipoyl dehydrogenase: XM25_06725, XM25_17270; 2-oxoglutarate dehydrogenase E2 component (dihydrolipoamide succinyltransferase): XM25_17285.
2-Oxoadipate => Glutaryl-CoA. 2-Oxoadipate + CoA + NAD+ <=> Glutaryl-CoA + CO2 + NADH + H+ (R01933, EC 1.2.1.-). Catalysed by dihydrolipoyl dehydrogenase: XM25_06725, XM25_17270; 2-oxoglutarate dehydrogenase E2 component (dihydrolipoamide succinyltransferase): XM25_17285.
Pyruvate => Acetyl-CoA. Pyruvate + CoA + NAD+ <=> Acetyl-CoA + CO2 + NADH + H+ (R00209, EC 1.2.1.104). Catalysed by pyruvate dehydrogenase E1 component subunit alpha: XM25_06745; pyruvate dehydrogenase E1 component subunit beta: XM25_06740; dihydrolipoyl dehydrogenase: XM25_06725, XM25_17270; pyruvate dehydrogenase E2 component (dihydrolipoyllysine-residue acetyltransferase): XM25_06735.
3-Methyl-2-oxobutanoic acid => 2-Methylpropanoyl-CoA. 3-Methyl-2-oxobutanoic acid + CoA + NAD+ <=> 2-Methylpropanoyl-CoA + CO2 + NADH + H+ (R01210, EC 1.2.1.25). Catalysed by dihydrolipoyl dehydrogenase: XM25_06725, XM25_17270.
2-Oxobutanoate <=> (S)-2-Aminobutanoate. (S)-2-Aminobutanoate + 2-Oxoglutarate <=> 2-Oxobutanoate + L-Glutamate (R10991, EC 2.6.1.42). Catalysed by branched-chain amino acid aminotransferase: XM25_12230.
(S)-3-Methyl-2-oxopentanoic acid => (S)-2-Methylbutanoyl-CoA. (S)-3-Methyl-2-oxopentanoic acid + CoA + NAD+ <=> (S)-2-Methylbutanoyl-CoA + CO2 + NADH + H+ (R03171, EC 1.2.1.25). Catalysed by dihydrolipoyl dehydrogenase: XM25_06725, XM25_17270.
Oxaloacetate <=> L-Aspartate. L-Aspartate + 2-Oxoglutarate <=> Oxaloacetate + L-Glutamate (R00355, EC 2.6.1.1). Catalysed by aspartate aminotransferase: XM25_12040, XM25_21675; aspartate aminotransferase: XM25_00455, XM25_18600.
alpha-Isopropylmalate => (2R,3S)-3-Isopropylmalate. (2R,3S)-3-Isopropylmalate <=> alpha-Isopropylmalate (R10170, EC 4.2.1.33). Catalysed by 3-isopropylmalate/(R)-2-methylmalate dehydratase large subunit: XM25_17170; 3-isopropylmalate/(R)-2-methylmalate dehydratase small subunit: XM25_17440.
(2R,3S)-3-Isopropylmalate => 4-Methyl-2-oxopentanoate. (2R,3S)-3-Isopropylmalate + NAD+ <=> 4-Methyl-2-oxopentanoate + CO2 + NADH + H+ (R10052, EC 1.1.1.85). Catalysed by 3-isopropylmalate dehydrogenase: XM25_17420.
4-Methyl-2-oxopentanoate <=> L-Leucine. L-Leucine + 2-Oxoglutarate <=> 4-Methyl-2-oxopentanoate + L-Glutamate (R01090, EC 2.6.1.42). Catalysed by branched-chain amino acid aminotransferase: XM25_12230.
4-Methyl-2-oxopentanoate => 3-Methylbutanoyl-CoA. 4-Methyl-2-oxopentanoate + CoA + NAD+ <=> 3-Methylbutanoyl-CoA + CO2 + NADH + H+ (R01651, EC 1.2.1.25). Catalysed by dihydrolipoyl dehydrogenase: XM25_06725, XM25_17270.
2-(2'-Methylthio)ethylmalic acid <=> 3-(2'-Methylthio)ethylmalic acid (R08620, EC 4.2.1.170). Catalysed by 3-isopropylmalate/(R)-2-methylmalate dehydratase large subunit: XM25_17170.
Links 2-Oxo-5-methylthiopentanoic acid and Homomethionine. 2-Oxo-5-methylthiopentanoic acid + L-Amino acid <=> Homomethionine + 2-Oxo acid (R08622, EC 2.6.1.-). Catalysed by branched-chain amino acid aminotransferase: XM25_12230.
2-(3'-Methylthio)propylmalic acid <=> 3-(3'-Methylthio)propylmalic acid (R08624, EC 4.2.1.170). Catalysed by 3-isopropylmalate/(R)-2-methylmalate dehydratase large subunit: XM25_17170.
Links 2-Oxo-6-methylthiohexanoic acid and Dihomomethionine. 2-Oxo-6-methylthiohexanoic acid + L-Amino acid <=> Dihomomethionine + 2-Oxo acid (R08626, EC 2.6.1.-). Catalysed by branched-chain amino acid aminotransferase: XM25_12230.
2-(4'-Methylthio)butylmalic acid <=> 3-(4'-Methylthio)butylmalic acid (R08628, EC 4.2.1.170). Catalysed by 3-isopropylmalate/(R)-2-methylmalate dehydratase large subunit: XM25_17170.
2-(5'-Methylthio)pentylmalic acid <=> 3-(5'-Methylthio)pentylmalic acid (R08634, EC 4.2.1.170). Catalysed by 3-isopropylmalate/(R)-2-methylmalate dehydratase large subunit: XM25_17170.
2-(6'-Methylthio)hexylmalic acid <=> 3-(6'-Methylthio)hexylmalic acid (R08641, EC 4.2.1.170). Catalysed by 3-isopropylmalate/(R)-2-methylmalate dehydratase large subunit: XM25_17170.
2-(7'-Methylthio)heptylmalic acid <=> 3-(7'-Methylthio)heptylmalic acid (R08645, EC 4.2.1.170). Catalysed by 3-isopropylmalate/(R)-2-methylmalate dehydratase large subunit: XM25_17170.

Modules complete in this genome:
Valine/isoleucine biosynthesis, pyruvate => valine / 2-oxobutanoate => isoleucine (M00019)
Ornithine biosynthesis, glutamate => ornithine (M00028)
Ectoine biosynthesis, aspartate => ectoine (M00033)
Citrate cycle, first carbon oxidation, oxaloacetate => 2-oxoglutarate (M00010)
Citrate cycle, second carbon oxidation, 2-oxoglutarate => oxaloacetate (M00011)
Leucine biosynthesis, 2-oxoisovalerate => 2-oxoisocaproate (M00432)
Pyruvate oxidation, pyruvate => acetyl-CoA (M00307)

Related pathways:
Citrate cycle (TCA cycle); Arginine biosynthesis; Alanine, aspartate and glutamate metabolism; Glycine, serine and threonine metabolism; Cysteine and methionine metabolism; Valine, leucine and isoleucine biosynthesis; Lysine biosynthesis; Lysine degradation; Pyruvate metabolism; Propanoate metabolism; Methane metabolism
